One subsystem of Lactobacillus rhamnosus strain ASCC 290 (Tjmoutinho/Lactobacillus), a genome-scale metabolic model of Lacticaseibacillus rhamnosus: 6 reactions and 6 genes.
The model file names no subsystems; reactions are grouped by the subsystem or pathway that their identifiers have in BiGG, VMH, KEGG or MetaCyc, so a group may be only a fragment of its pathway.

1. 1D-myo-Inositol 1-phosphate phosphohydrolase, EC 3.1.3.25
   H2O + Inositol 1-phosphate => Phosphate + L-Inositol  (cytosol)
   Genes: 47715_._129_._peg_._1088

2. ATP:1D-myo-inositol-1,3,4,6-tetrakisphosphate 5-phosphotransferase, EC 2.7.1.140
   ATP + Inositol 1,3,4,6-tetrakisphosphate <=> ADP + Inositol 1,3,4,5,6-pentakisphosphate  (cytosol)
   Genes: 47715_._129_._peg_._2400 or 47715_._129_._peg_._456

3. 1D-myo-Inositol 4-phosphate phosphohydrolase, EC 3.1.3.25
   H2O + Inositol 4-phosphate => Phosphate + L-Inositol  (cytosol)
   Genes: 47715_._129_._peg_._1088

4. 2,4,6/3,5-Pentahydroxycyclohexanone hydro-lyase, EC 4.2.1.44
   2-Inosose => H2O + DKDI  (cytosol)
   Genes: 47715_._129_._peg_._72

5. 3D-(3,5/4)-Trihydroxycyclohexane-1,2-dione acylhydrolase (decyclizing), EC 3.7.1.-, 3.7.1.22
   H2O + DKDI => H+ + 5-Deoxy glucuronic acid  (cytosol)
   Genes: 47715_._129_._peg_._69

6. 5-Deoxy-glucuranate isomerase, EC 5.3.1.-
   5-Deoxy glucuronic acid <=> DKH  (cytosol)
   Genes: 47715_._129_._peg_._67

Subsystem: Inositol phosphate metabolism